Pathway: Phenylalanine, tyrosine and tryptophan biosynthesis - Mycobacterium tuberculosis BT2
KEGG pathway mtuu00400
Organism: Mycobacterium tuberculosis BT2 (Prokaryotes > Bacteria > Actinomycetota > Mycobacterium)
Genes are placed on KEGG's reference pathway by orthology. The organism may not use every step.
Class: Metabolism > Amino acid metabolism

Shikimate pathway, phosphoenolpyruvate + erythrose-4P => chorismate (module M00022, partly present)
(1) Phosphoenolpyruvate + D-Erythrose 4-phosphate => 2-Dehydro-3-deoxy-D-arabino-heptonate 7-phosphate. Phosphoenolpyruvate + D-Erythrose 4-phosphate + H2O <=> 2-Dehydro-3-deoxy-D-arabino-heptonate 7-phosphate + Orthophosphate (R01826, EC 2.5.1.54). Catalysed by 3-deoxy-7-phosphoheptulonate synthase: aroG (HKBT2_2298).
(2) 2-Dehydro-3-deoxy-D-arabino-heptonate 7-phosphate => 3-Dehydroquinate. 2-Dehydro-3-deoxy-D-arabino-heptonate 7-phosphate <=> 3-Dehydroquinate + Orthophosphate (R03083, EC 4.2.3.4). Catalysed by 3-dehydroquinate synthase: aroB (HKBT2_2683).
(3) 3-Dehydroquinate <=> 3-Dehydroshikimate. 3-Dehydroquinate <=> 3-Dehydroshikimate + H2O (R03084, EC 4.2.1.10). Catalysed by 3-dehydroquinate dehydratase II: aroD (HKBT2_2682).
(4) 3-Dehydroshikimate <=> Shikimate. Reaction R02413. No gene is listed for this step.
(5) Shikimate => Shikimate 3-phosphate. ATP + Shikimate <=> ADP + Shikimate 3-phosphate (R02412, EC 2.7.1.71). Catalysed by shikimate kinase: aroK (HKBT2_2684).
(6) Shikimate 3-phosphate <=> 5-O-(1-Carboxyvinyl)-3-phosphoshikimate. Phosphoenolpyruvate + Shikimate 3-phosphate <=> Orthophosphate + 5-O-(1-Carboxyvinyl)-3-phosphoshikimate (R03460, EC 2.5.1.19). Catalysed by 3-phosphoshikimate 1-carboxyvinyltransferase: aroA (HKBT2_3411).
(7) 5-O-(1-Carboxyvinyl)-3-phosphoshikimate => Chorismate. 5-O-(1-Carboxyvinyl)-3-phosphoshikimate <=> Chorismate + Orthophosphate (R01714, EC 4.2.3.5). Catalysed by chorismate synthase: aroF (HKBT2_2685).

Tryptophan biosynthesis, chorismate => tryptophan (module M00023, partly present)
(1) Chorismate => Anthranilate. Chorismate + Ammonia <=> Anthranilate + Pyruvate + H2O (R00985, EC 4.1.3.27). Catalysed by anthranilate synthase component I: trpE (HKBT2_1704). Alternatively: Chorismate + L-Glutamine <=> Anthranilate + Pyruvate + L-Glutamate (R00986, EC 4.1.3.27). Catalysed by anthranilate synthase component I: trpE.
(2) Anthranilate <=> N-(5-Phospho-D-ribosyl)anthranilate. N-(5-Phospho-D-ribosyl)anthranilate + Diphosphate <=> Anthranilate + 5-Phospho-alpha-D-ribose 1-diphosphate (R01073, EC 2.4.2.18). Catalysed by anthranilate phosphoribosyltransferase: trpD (HKBT2_2314).
(3) N-(5-Phospho-D-ribosyl)anthranilate <=> 1-(2-Carboxyphenylamino)-1-deoxy-D-ribulose 5-phosphate (R03509, EC 5.3.1.24). Catalysed by phosphoribosyl isomerase A: hisA (HKBT2_1698).
(4) 1-(2-Carboxyphenylamino)-1-deoxy-D-ribulose 5-phosphate <=> Indoleglycerol phosphate. 1-(2-Carboxyphenylamino)-1-deoxy-D-ribulose 5-phosphate <=> Indoleglycerol phosphate + CO2 + H2O (R03508, EC 4.1.1.48). Catalysed by indole-3-glycerol phosphate synthase: trpC (HKBT2_1706).
(5) Indoleglycerol phosphate <=> L-Tryptophan. L-Serine + Indoleglycerol phosphate <=> L-Tryptophan + D-Glyceraldehyde 3-phosphate + H2O (R02722, EC 4.2.1.20). Catalysed by tryptophan synthase alpha chain: trpA (HKBT2_1708); tryptophan synthase beta chain: trpB (HKBT2_1707).

Phenylalanine biosynthesis, chorismate => phenylpyruvate => phenylalanine (module M00024, partly present)
(1) Chorismate <=> Prephenate (R01715, EC 5.4.99.5). Catalysed by chorismate mutase: HKBT2_1982, HKBT2_0999.
(2) Prephenate => Phenylpyruvate. Prephenate <=> Phenylpyruvate + H2O + CO2 (R01373, EC 4.2.1.51). Catalysed by prephenate dehydratase: pheA (HKBT2_4060).
(3) Phenylpyruvate <=> L-Phenylalanine. L-Phenylalanine + 2-Oxoglutarate <=> Phenylpyruvate + L-Glutamate (R00694, EC 2.6.1.9). Catalysed by histidinol-phosphate aminotransferase: hisC1 (HKBT2_1695), cobC (HKBT2_2355), hisC2 (HKBT2_3993).

Tyrosine biosynthesis, chorismate => HPP => tyrosine (module M00025, partly present)
(1) Chorismate <=> Prephenate. Reaction R01715 (HKBT2_1982, HKBT2_0999), as in step 1 of module M00024.
(2) Prephenate <=> 3-(4-Hydroxyphenyl)pyruvate. Prephenate + NAD+ <=> 3-(4-Hydroxyphenyl)pyruvate + CO2 + NADH + H+ (R01728, EC 1.3.1.12). Catalysed by prephenate dehydrogenase: tyrA (HKBT2_3973).
(3) 3-(4-Hydroxyphenyl)pyruvate <=> L-Tyrosine. L-Tyrosine + 2-Oxoglutarate <=> 3-(4-Hydroxyphenyl)pyruvate + L-Glutamate (R00734, EC 2.6.1.9). Catalysed by histidinol-phosphate aminotransferase: hisC1, cobC, hisC2.

Further reactions
L-Arogenate => L-Phenylalanine. L-Arogenate <=> L-Phenylalanine + H2O + CO2 (R00691, EC 4.2.1.51). Catalysed by prephenate dehydratase: pheA.
Indoleglycerol phosphate <=> Indole. Indoleglycerol phosphate <=> Indole + D-Glyceraldehyde 3-phosphate (R02340, EC 4.2.1.20). Catalysed by tryptophan synthase alpha chain: trpA; tryptophan synthase beta chain: trpB.
Indole => L-Tryptophan. L-Serine + Indole <=> L-Tryptophan + H2O (R00674, EC 4.2.1.20). Catalysed by tryptophan synthase alpha chain: trpA; tryptophan synthase beta chain: trpB.
